Metabolic pathways - Solanum dulcamara (climbing nightshade) (part 11 of 13)
KEGG pathway sdul01100
Organism: Solanum dulcamara (climbing nightshade) (Eukaryotes > Plants > Eudicots > Nightshade family)
Derived from the reference map by orthology, which does not show that the pathway is active here.

## Further reactions
* (S)-Ureidoglycolate <=> Ammonia + Glyoxylate. (S)-Ureidoglycolate + H2O <=> Glyoxylate + 2 Ammonia + CO2 (R00469, EC 3.5.1.116). Catalysed by ureidoglycolate amidohydrolase: 129883099.
* Urea <=> HCO3-. Urea + 2 H2O <=> HCO3- + 2 Ammonia (R13420, EC 3.5.1.5). Catalysed by urease: 129880462.
* HCO3- <=> CO2. HCO3- + H+ <=> CO2 + H2O (R10092, EC 4.2.1.1). Catalysed by carbonic anhydrase: 129872836, 129873358, 129880339, 129882265; carbonic anhydrase: 129876741, 129877776, 129881393, 129882146, 129900192, 129900193, 129903193.
* ADP-glucose <=> D-Glucose 1-phosphate. ADP-glucose + H2O <=> AMP + D-Glucose 1-phosphate (R00951, EC 3.6.1.21). Catalysed by ADP-sugar diphosphatase: 129889941.
* Starch <=> Dextrin. Starch <=> Dextrin + Maltose (R02112, EC 3.2.1.1, 3.2.1.2). Catalysed by alpha-amylase: 129872113, 129880211, 129902425, 129903838, 129903873, 129904330; beta-amylase: 129883210, 129886570, 129888749, 129888833, 129889759, 129890204, 129893263.
* Maltodextrin <=> Maltose. Maltodextrin + H2O <=> Maltose (R11262, EC 3.2.1.1, 3.2.1.2). Catalysed by alpha-amylase: 129872113, 129880211, 129902425, 129903838, 129903873, 129904330; beta-amylase: 129883210, 129886570, 129888749, 129888833, 129889759, 129890204, 129893263.
* Maltose <=> D-Glucose. Maltose + H2O <=> 2 D-Glucose (R00028, EC 3.2.1.20). Catalysed by alpha-glucosidase: 129870163, 129873951.
* Maltose <=> D-Glucose. Amylose + n D-Glucose <=> n Maltose (R05196, EC 2.4.1.25). Catalysed by 4-alpha-glucanotransferase: 129875017, 129902134.
* 6-Pyruvoyltetrahydropterin <=> 6-Lactoyl-5,6,7,8-tetrahydropterin. 6-Lactoyl-5,6,7,8-tetrahydropterin + NADP+ <=> 6-Pyruvoyltetrahydropterin + NADPH + H+ (R04285, EC 1.1.1.184). Catalysed by carbonyl reductase 1: 129870972, 129896233, 129899186.
* 7,8-Dihydrobiopterin <=> Sepiapterin. 7,8-Dihydrobiopterin + NADP+ <=> Sepiapterin + NADPH + H+ (R02975, EC 1.1.1.184). Catalysed by carbonyl reductase 1: 129870972, 129896233, 129899186.
* 4a-Hydroxytetrahydrobiopterin <=> Dihydrobiopterin. 4a-Hydroxytetrahydrobiopterin <=> Dihydrobiopterin + H2O (R04734, EC 4.2.1.96). Catalysed by 4a-hydroxytetrahydrobiopterin dehydratase: 129896155.
* Naringenin <=> Naringenin 7-O-beta-D-glucoside. Naringenin 7-O-beta-D-glucoside + H2O <=> Naringenin + beta-D-Glucose (R13081, EC 3.2.1.21). Catalysed by beta-glucosidase: 129870440, 129886354, 129887631, 129899192, 129899193, 129899194, 129899195, 129899196, 129899197, 129899200, 129899250, 129899572, 129900166, 129900167, 129900171, 129900175, 129900262, 129900805, 129901574, 129902969, 129902996; beta-glucosidase: 129872280, 129892272, 129892712, 129895702, 129895875.
* Apigenin <=> Luteolin. Apigenin + [Reduced NADPH---hemoprotein reductase] + Oxygen <=> Luteolin + [Oxidized NADPH---hemoprotein reductase] + H2O (R06537, EC 1.14.14.82). Catalysed by flavonoid 3'-monooxygenase: 129895184.
* Tyramine <=> 4-Hydroxyphenylacetaldehyde. Tyramine + H2O + Oxygen <=> 4-Hydroxyphenylacetaldehyde + Ammonia + Hydrogen peroxide (R02382, EC 1.4.3.21). Catalysed by primary-amine oxidase: 129880384, 129888980, 129889907, 129895277, 129901437.
* Very-long-chain acyl-CoA <=> Very-long-chain trans-2,3-dehydroacyl-CoA. Very-long-chain acyl-CoA + NADP+ <=> Very-long-chain trans-2,3-dehydroacyl-CoA + NADPH + H+ (R10828, EC 1.3.1.93). Catalysed by very-long-chain enoyl-CoA reductase: 129881017.
* 1,3-Diaminopropane <=> 3-Aminopropanal. 1,3-Diaminopropane + Oxygen + H2O <=> 3-Aminopropanal + Ammonia + Hydrogen peroxide (R03139, EC 1.4.3.21). Catalysed by primary-amine oxidase: 129880384, 129888980, 129889907, 129895277, 129901437.
* (S)-4-Hydroxymandelonitrile <=> Dhurrin. Dhurrin + H2O <=> (S)-4-Hydroxymandelonitrile + beta-D-Glucose (R10035, EC 3.2.1.21). Catalysed by beta-glucosidase: 129882936, 129882937, 129882938, 129882939, 129884102, 129884848, 129886930, 129887576, 129893348, 129898860; beta-glucosidase: 129870440, 129886354, 129887631, 129899192, 129899193, 129899194, 129899195, 129899196, 129899197, 129899200, 129899250, 129899572, 129900166, 129900167, 129900171, 129900175, 129900262, 129900805, 129901574, 129902969, 129902996; beta-glucosidase: 129872280, 129892272, 129892712, 129895702, 129895875.
* Sphinganine <=> Sphinganine 1-phosphate. ATP + Sphinganine <=> ADP + Sphinganine 1-phosphate (R02976, EC 2.7.1.91). Catalysed by sphingosine kinase: 129873128, 129895749.
* Sphinganine 1-phosphate <=> Ethanolamine phosphate. Sphinganine 1-phosphate <=> Ethanolamine phosphate + Hexadecanal (R02464, EC 4.1.2.27). Catalysed by sphinganine-1-phosphate aldolase: 129880560.
* Sphinganine <=> Dihydroceramide. Dihydroceramide + H2O <=> Fatty acid + Sphinganine (R06518, EC 3.5.1.23). Catalysed by dihydroceramidase: 129880959, 129883282; neutral ceramidase: 129893924.
* Dihydroceramide <=> Phytoceramide. Dihydroceramide + 2 Ferrocytochrome b5 + Oxygen + 2 H+ <=> Phytoceramide + 2 Ferricytochrome b5 + H2O (R06526, EC 1.14.18.5). Catalysed by sphinganine C4-monooxygenase: 129880180, 129887544, 129903349.
* Sphinganine <=> Phytosphingosine. Sphinganine + 2 Ferrocytochrome b5 + Oxygen + 2 H+ <=> Phytosphingosine + 2 Ferricytochrome b5 + H2O (R06525, EC 1.14.18.5). Catalysed by sphinganine C4-monooxygenase: 129880180, 129887544, 129903349.
* Phytosphingosine <=> Phytoceramide. Phytoceramide + H2O <=> Fatty acid + Phytosphingosine (R06528, EC 3.5.1.23). Catalysed by neutral ceramidase: 129893924.
* N-Acylsphingosine <=> Ceramide 1-phosphate. ATP + N-Acylsphingosine <=> ADP + Ceramide 1-phosphate (R01495, EC 2.7.1.138). Catalysed by ceramide kinase: 129879917.
* N-Acylsphingosine <=> Sphingosine. Acyl-CoA + Sphingosine <=> CoA + N-Acylsphingosine (R01496, EC 2.3.1.291). Catalysed by ceramide synthase: 129885545.
* N-Acylsphingosine <=> Glucosylceramide. Glucosylceramide + H2O <=> D-Glucose + N-Acylsphingosine (R01498, EC 3.2.1.45). Catalysed by non-lysosomal glucosylceramidase: 129883259, 129885923, 129902633.
* S-(Hydroxymethyl)glutathione <=> S-Formylglutathione. S-(Hydroxymethyl)glutathione + NAD+ <=> S-Formylglutathione + NADH + H+ (R06983, EC 1.1.1.284). Catalysed by S-(hydroxymethyl)glutathione dehydrogenase / alcohol dehydrogenase: 129881504, 129882698, 129896218, 129903281, 129904251.
* S-Formylglutathione <=> Formate. S-Formylglutathione + H2O <=> Formate + Glutathione (R00527, EC 3.1.2.12). Catalysed by S-formylglutathione hydrolase: 129870117.
* (GlcNAc)2 (Man)5 (Asn)1 <=> (GlcNAc)3 (Man)5 (Asn)1. UDP-N-acetyl-D-glucosamine + G00012 <=> UDP + G00013 (R05983, EC 2.4.1.101). Catalysed by alpha-1,3-mannosyl-glycoprotein beta-1,2-N-acetylglucosaminyltransferase: 129885249.
* D-Galacturonate <=> 1-Phospho-alpha-D-galacturonate. ATP + D-Galacturonate <=> ADP + 1-Phospho-alpha-D-galacturonate (R01980, EC 2.7.1.44). Catalysed by galacturonokinase: 129891252.
* Molybdoenzyme molybdenum cofactor <=> Thio-molybdenum cofactor. Molybdoenzyme molybdenum cofactor + L-Cysteine + Reduced acceptor + H+ <=> Thio-molybdenum cofactor + L-Alanine + H2O + Acceptor (R11583, EC 2.8.1.9). Catalysed by molybdenum cofactor sulfurtransferase: 129891666.
* Dopamine <=> 3,4-Dihydroxyphenylacetaldehyde. Dopamine + H2O + Oxygen <=> 3,4-Dihydroxyphenylacetaldehyde + Ammonia + Hydrogen peroxide (R04300, EC 1.4.3.21). Catalysed by primary-amine oxidase: 129880384, 129888980, 129889907, 129895277, 129901437.
* gamma-L-Glutamyl-L-cysteine <=> 5-Oxoproline + L-Cysteine (R02743, EC 4.3.2.9). Catalysed by gamma-glutamylcyclotransferase, plant: 129882357, 129888864, 129902764.
* 5-Oxoproline <=> L-Glutamate. ATP + 5-Oxoproline + 2 H2O <=> ADP + Orthophosphate + L-Glutamate (R00251, EC 3.5.2.9). Catalysed by 5-oxoprolinase (ATP-hydrolysing): 129882226, 129882326.
* Propanoate <=> Propanoyl-CoA. ATP + Propanoate + CoA <=> AMP + Diphosphate + Propanoyl-CoA (R00925, EC 6.2.1.1). Catalysed by acetyl-CoA synthetase: 129887976, 129891179.
* D-Tagatose 6-phosphate <=> D-Tagatose 1,6-bisphosphate. D-Tagatose 6-phosphate + ATP <=> D-Tagatose 1,6-bisphosphate + ADP (R03236, EC 2.7.1.11). Catalysed by 6-phosphofructokinase 1: 129870998, 129871264, 129881949, 129889278, 129892503, 129894265, 129898038, 129903382.
* D-Tagatose 6-phosphate <=> D-Tagatose 1,6-bisphosphate. CTP + D-Tagatose 6-phosphate <=> CDP + D-Tagatose 1,6-bisphosphate (R03237, EC 2.7.1.11). Catalysed by 6-phosphofructokinase 1: 129870998, 129871264, 129881949, 129889278, 129892503, 129894265, 129898038, 129903382.
* D-Tagatose 6-phosphate <=> D-Tagatose 1,6-bisphosphate. UTP + D-Tagatose 6-phosphate <=> UDP + D-Tagatose 1,6-bisphosphate (R03238, EC 2.7.1.11). Catalysed by 6-phosphofructokinase 1: 129870998, 129871264, 129881949, 129889278, 129892503, 129894265, 129898038, 129903382.
* D-Tagatose 6-phosphate <=> D-Tagatose 1,6-bisphosphate. ITP + D-Tagatose 6-phosphate <=> IDP + D-Tagatose 1,6-bisphosphate (R03239, EC 2.7.1.11). Catalysed by 6-phosphofructokinase 1: 129870998, 129871264, 129881949, 129889278, 129892503, 129894265, 129898038, 129903382.
* D-myo-Inositol 1,4,5-trisphosphate <=> 1D-myo-Inositol 1,4-bisphosphate. D-myo-Inositol 1,4,5-trisphosphate + H2O <=> 1D-myo-Inositol 1,4-bisphosphate + Orthophosphate (R03394, EC 3.1.3.56). Catalysed by type I inositol polyphosphate 5-phosphatase IP5P1/2: 129888753.
* 1D-myo-Inositol 1,4-bisphosphate <=> myo-Inositol 4-phosphate. 1D-myo-Inositol 1,4-bisphosphate + H2O <=> myo-Inositol 4-phosphate + Orthophosphate (R03393, EC 3.1.3.57). Catalysed by 3'(2'), 5'-bisphosphate nucleotidase / inositol polyphosphate 1-phosphatase: 129881180.
* myo-Inositol 4-phosphate <=> myo-Inositol. myo-Inositol 4-phosphate + H2O <=> myo-Inositol + Orthophosphate (R01186, EC 3.1.3.25). Catalysed by myo-inositol-1(or 4)-monophosphatase: 129872986; inositol-phosphate phosphatase / L-galactose 1-phosphate phosphatase: 129870450, 129895996; inositol-phosphate phosphatase / L-galactose 1-phosphate phosphatase / histidinol-phosphatase: 129869928, 129885429.
* D-myo-Inositol 1,4,5-trisphosphate <=> 1D-myo-Inositol 1,3,4,5-tetrakisphosphate. 1D-myo-Inositol 1,3,4,5-tetrakisphosphate + H2O <=> D-myo-Inositol 1,4,5-trisphosphate + Orthophosphate (R03434, EC 3.1.3.62). Catalysed by multiple inositol-polyphosphate phosphatase / 2,3-bisphosphoglycerate 3-phosphatase: 129880872, 129900966.
* 1D-myo-Inositol 1,3,4,5-tetrakisphosphate <=> 1D-myo-Inositol 1,3,4-trisphosphate. ATP + 1D-myo-Inositol 1,3,4-trisphosphate <=> ADP + 1D-myo-Inositol 1,3,4,5-tetrakisphosphate (R03428, EC 2.7.1.159). Catalysed by inositol-1,3,4-trisphosphate 5/6-kinase / inositol-tetrakisphosphate 1-kinase: 129880588, 129888772, 129895014, 129898907, 129902600; inositol-1,3,4-trisphosphate 5/6-kinase: 129888999.
* D-myo-Inositol 1,4,5-trisphosphate <=> 1D-myo-Inositol 1,4,5,6-tetrakisphosphate. ATP + D-myo-Inositol 1,4,5-trisphosphate <=> ADP + 1D-myo-Inositol 1,4,5,6-tetrakisphosphate (R05800, EC 2.7.1.151). Catalysed by inositol-polyphosphate multikinase: 129893835, 129896262.
* 1D-myo-Inositol 1,4,5,6-tetrakisphosphate <=> 1D-myo-Inositol 1,3,4,5,6-pentakisphosphate. ATP + 1D-myo-Inositol 1,4,5,6-tetrakisphosphate <=> ADP + 1D-myo-Inositol 1,3,4,5,6-pentakisphosphate (R05801, EC 2.7.1.151). Catalysed by inositol-polyphosphate multikinase: 129893835, 129896262.
* 1D-myo-Inositol 3-phosphate <=> myo-Inositol. ATP + myo-Inositol <=> ADP + 1D-myo-Inositol 3-phosphate (R07279, EC 2.7.1.64). Catalysed by 1D-myo-inositol 3-kinase: 129900597.
* Agmatine <=> N-Carbamoylputrescine. Agmatine + H2O <=> N-Carbamoylputrescine + Ammonia (R01416, EC 3.5.3.12). Catalysed by agmatine deiminase: 129889959.
* N-Carbamoylputrescine <=> Putrescine. N-Carbamoylputrescine + H2O <=> Putrescine + CO2 + Ammonia (R01152, EC 3.5.1.53). Catalysed by N-carbamoylputrescine amidase: 129902111.
* 4-Aminobutyraldehyde <=> 4-Aminobutanoate. 4-Aminobutyraldehyde + NADP+ + H2O <=> 4-Aminobutanoate + NADPH + H+ (R01986, EC 1.2.1.3). Catalysed by aldehyde dehydrogenase (NAD+): 129874101, 129874305, 129880324, 129885064, 129889422, 129894284, 129898661; aldehyde dehydrogenase family 7 member A1: 129894245.
* 4-Aminobutyraldehyde <=> 4-Aminobutanoate. 4-Aminobutyraldehyde + NAD+ + H2O <=> 4-Aminobutanoate + NADH + H+ (R02549, EC 1.2.1.3). Catalysed by aldehyde dehydrogenase (NAD+): 129874101, 129874305, 129880324, 129885064, 129889422, 129894284, 129898661; aldehyde dehydrogenase family 7 member A1: 129894245.
* Putrescine <=> N-Methylputrescine. S-Adenosyl-L-methionine + Putrescine <=> S-Adenosyl-L-homocysteine + N-Methylputrescine (R01153, EC 2.1.1.53). Catalysed by putrescine N-methyltransferase: 129890399, 129899312.
* N-Methylputrescine <=> 1-Methylpyrrolinium. N-Methylputrescine + Oxygen + H+ <=> 1-Methylpyrrolinium + Hydrogen peroxide + Ammonia (R04027, EC 1.4.3.21). Catalysed by primary-amine oxidase: 129880384, 129888980, 129889907, 129895277, 129901437.
* Spermidine <=> 1,3-Diaminopropane + 4-Aminobutyraldehyde. Spermidine + Oxygen + H2O <=> 1,3-Diaminopropane + 4-Aminobutyraldehyde + Hydrogen peroxide (R01914, EC 1.5.3.14). Catalysed by polyamine oxidase: 129886987.
* Spermidine <=> Putrescine. Spermidine + Oxygen + H2O <=> Putrescine + 3-Aminopropanal + Hydrogen peroxide (R09077, EC 1.5.3.17). Catalysed by polyamine oxidase: 129870221, 129872808, 129892275, 129896640.
* 3,4-Dihydroxymandelaldehyde <=> 3,4-Dihydroxyphenylethyleneglycol. 3,4-Dihydroxyphenylethyleneglycol + NAD+ <=> 3,4-Dihydroxymandelaldehyde + NADH + H+ (R04880, EC 1.1.1.1). Catalysed by alcohol dehydrogenase: 129890244, 129899122; S-(hydroxymethyl)glutathione dehydrogenase / alcohol dehydrogenase: 129881504, 129882698, 129896218, 129903281, 129904251; alcohol dehydrogenase class-P: 129877654, 129899587, 129902422.
* 9-cis-Violaxanthin <=> 9'-cis-Neoxanthin (R06951, EC 5.3.99.9). Catalysed by neoxanthin synthase: 129899626.
* L-Glutamate 5-semialdehyde <=> L-Glutamate. L-Glutamate 5-semialdehyde + NAD+ + H2O <=> L-Glutamate + NADH + H+ (R00245, EC 1.2.1.88). Catalysed by 1-pyrroline-5-carboxylate dehydrogenase: 129898691.
* 3'-Phosphoadenylyl sulfate <=> Adenylyl sulfate. 3'-Phosphoadenylyl sulfate + H2O <=> Adenylyl sulfate + Orthophosphate (R00508, EC 3.1.3.7). Catalysed by 3'(2'), 5'-bisphosphate nucleotidase: 129871307, 129872336, 129872338, 129874524; 3'(2'), 5'-bisphosphate nucleotidase / inositol polyphosphate 1-phosphatase: 129881180.
* alpha-D-Galactose 1-phosphate <=> UDP-alpha-D-galactose. UTP + alpha-D-Galactose 1-phosphate <=> Diphosphate + UDP-alpha-D-galactose (R00502, EC 2.7.7.64). Catalysed by UDP-sugar pyrophosphorylase: 129902203.
* UDP-L-arabinose <=> UDP-L-arabinofuranose (R09009, EC 5.4.99.30). Catalysed by reversibly glycosylated polypeptide / UDP-arabinopyranose mutase: 129870060, 129873719, 129874063, 129880069, 129895400, 129896141.
* Arabinan <=> L-Arabinose. Arabinan + H2O <=> Arabinan + L-Arabinose (R01762, EC 3.2.1.55). Catalysed by alpha-L-arabinofuranosidase: 129875967, 129877163.
* UDP-D-galacturonate <=> Pectin. n UDP-D-galacturonate <=> n UDP + Pectin (R05191, EC 2.4.1.43). Catalysed by alpha-1,4-galacturonosyltransferase: 129870155, 129871504, 129873234, 129875906, 129876991, 129885252, 129886614, 129891522, 129895242, 129896193, 129899143, 129903334.
* Lactose <=> alpha-D-Glucose + D-Galactose. Lactose + H2O <=> alpha-D-Glucose + D-Galactose (R01678, EC 3.2.1.23). Catalysed by beta-galactosidase: 129888990; beta-galactosidase: 129898772.
* UDP-alpha-D-galactose <=> alpha-D-Galactosyl-(1->3)-1D-myo-inositol. UDP-alpha-D-galactose + myo-Inositol <=> UDP + alpha-D-Galactosyl-(1->3)-1D-myo-inositol (R01192, EC 2.4.1.123). Catalysed by inositol 3-alpha-galactosyltransferase: 129872959, 129873777, 129875008, 129875102, 129886071, 129887087.
* alpha-D-Galactosyl-(1->3)-1D-myo-inositol <=> Raffinose. alpha-D-Galactosyl-(1->3)-1D-myo-inositol + Sucrose <=> myo-Inositol + Raffinose (R02411, EC 2.4.1.82). Catalysed by raffinose synthase: 129873852, 129891147, 129891412, 129892267.
* Raffinose <=> Sucrose. Raffinose + H2O <=> D-Galactose + Sucrose (R01103, EC 3.2.1.22). Catalysed by alpha-galactosidase: 129871411, 129896337, 129899169.
* Raffinose <=> Melibiose. Raffinose + H2O <=> Melibiose + D-Fructose (R02410, EC 3.2.1.26). Catalysed by beta-fructofuranosidase: 129876350, 129876368, 129877267, 129881442, 129882167, 129888534, 129895475, 129896598, 129899678.
* Melibiose <=> D-Glucose. Melibiose + H2O <=> D-Galactose + D-Glucose (R01101, EC 3.2.1.22). Catalysed by alpha-galactosidase: 129871411, 129896337, 129899169.
* Raffinose <=> Stachyose. alpha-D-Galactosyl-(1->3)-1D-myo-inositol + Raffinose <=> myo-Inositol + Stachyose (R03418, EC 2.4.1.67). Catalysed by stachyose synthetase: 129887098.
* Stachyose <=> D-Gal alpha 1->6D-Gal alpha 1->6D-Glucose. Stachyose + H2O <=> D-Gal alpha 1->6D-Gal alpha 1->6D-Glucose + D-Fructose (R03635, EC 3.2.1.26). Catalysed by beta-fructofuranosidase: 129876350, 129876368, 129877267, 129881442, 129882167, 129888534, 129895475, 129896598, 129899678.
* D-Gal alpha 1->6D-Gal alpha 1->6D-Glucose <=> D-Galactose. D-Gal alpha 1->6D-Gal alpha 1->6D-Glucose + H2O <=> D-Galactose + Melibiose (R05549, EC 3.2.1.22). Catalysed by alpha-galactosidase: 129871411, 129896337, 129899169.
* Raffinose <=> Stachyose. Stachyose + H2O <=> Raffinose + D-Galactose (R03634, EC 3.2.1.22). Catalysed by alpha-galactosidase: 129871411, 129896337, 129899169.
* 1-Alkyl-2-acylglycerol <=> 1-Alkyl-2-acylglycerophosphoethanolamine. CDP-ethanolamine + 1-Alkyl-2-acylglycerol <=> CMP + 1-Alkyl-2-acylglycerophosphoethanolamine (R06364, EC 2.7.8.1). Catalysed by ethanolaminephosphotransferase: 129880021.
* sn-Glycerol 3-phosphate <=> Glycerol. sn-Glycerol 3-phosphate + H2O <=> Glycerol + Orthophosphate (R00841, EC 3.1.3.21). Catalysed by (DL)-glycerol-3-phosphatase: 129891155.
* sn-Glycerol 3-phosphate <=> Glycerone phosphate. sn-Glycerol 3-phosphate + NAD+ <=> Glycerone phosphate + NADH + H+ (R00842, EC 1.1.1.8). Catalysed by glycerol-3-phosphate dehydrogenase (NAD+): 129870372, 129873048, 129887024, 129900406.
* sn-Glycerol 3-phosphate <=> Glycerol. ATP + Glycerol <=> ADP + sn-Glycerol 3-phosphate (R00847, EC 2.7.1.30). Catalysed by glycerol kinase: 129895395.
* sn-Glycerol 3-phosphate <=> Glycerone phosphate. sn-Glycerol 3-phosphate + FAD <=> Glycerone phosphate + FADH2 (R00848, EC 1.1.5.3). Catalysed by glycerol-3-phosphate dehydrogenase: 129899108.
* 2-Acetyl-1-alkyl-sn-glycero-3-phosphocholine <=> 1-Organyl-2-lyso-sn-glycero-3-phosphocholine. Acetyl-CoA + 1-Organyl-2-lyso-sn-glycero-3-phosphocholine <=> CoA + 2-Acetyl-1-alkyl-sn-glycero-3-phosphocholine (R03437, EC 2.3.1.67). Catalysed by lysophosphatidylcholine acyltransferase / lyso-PAF acetyltransferase: 129886620, 129902088; lysophospholipid acyltransferase: 129888689, 129889981.
* 1-Organyl-2-lyso-sn-glycero-3-phosphocholine <=> 1-Radyl-2-acyl-sn-glycero-3-phosphocholine. Acyl-CoA + 1-Organyl-2-lyso-sn-glycero-3-phosphocholine <=> CoA + 1-Radyl-2-acyl-sn-glycero-3-phosphocholine (R03438, EC 2.3.1.23). Catalysed by lysophosphatidylcholine acyltransferase / lyso-PAF acetyltransferase: 129886620, 129902088.
* 1-Organyl-2-lyso-sn-glycero-3-phosphocholine <=> 1-Radyl-2-acyl-sn-glycero-3-phosphocholine. 1-Radyl-2-acyl-sn-glycero-3-phosphocholine + H2O <=> 1-Organyl-2-lyso-sn-glycero-3-phosphocholine + Carboxylate (R07387, EC 3.1.1.4). Catalysed by secretory phospholipase A2: 129891243; TAG lipase / steryl ester hydrolase / phospholipase A2 / LPA acyltransferase: 129876528, 129877889.
* 1,2-Diacyl-sn-glycerol <=> Phosphatidate. ATP + 1,2-Diacyl-sn-glycerol <=> ADP + Phosphatidate (R02240, EC 2.7.1.107). Catalysed by diacylglycerol kinase (ATP): 129876720, 129881177, 129889386, 129891626, 129891723, 129893878, 129901287, 129905017.
* 1,2-Diacyl-3-beta-D-galactosyl-sn-glycerol <=> 1,2-Diacyl-sn-glycerol. UDP-alpha-D-galactose + 1,2-Diacyl-sn-glycerol <=> UDP + 1,2-Diacyl-3-beta-D-galactosyl-sn-glycerol (R02691, EC 2.4.1.46). Catalysed by 1,2-diacylglycerol 3-beta-galactosyltransferase: 129870409, 129888914, 129889452, 129891437.
* 1,2-Diacyl-sn-glycerol <=> Triacylglycerol. Phospholipid + 1,2-Diacyl-sn-glycerol <=> Lysophospholipid + Triacylglycerol (R05333, EC 2.3.1.158). Catalysed by phospholipid:diacylglycerol acyltransferase: 129893309, 129894181, 129900758, 129900946, 129904573.
* 1,2-Diacyl-3-beta-D-galactosyl-sn-glycerol <=> Digalactosyl-diacylglycerol. 1,2-Diacyl-3-beta-D-galactosyl-sn-glycerol + UDP-alpha-D-galactose <=> Digalactosyl-diacylglycerol + UDP (R04469, EC 2.4.1.241). Catalysed by digalactosyldiacylglycerol synthase: 129875538, 129876687, 129886598, 129887721.
* 1,2-Diacyl-3-beta-D-galactosyl-sn-glycerol <=> 1,2-Diacyl-3-O-[beta-D-galactosyl-(1->6)-beta-D-galactosyl]-sn-glycerol. 2 1,2-Diacyl-3-beta-D-galactosyl-sn-glycerol <=> 1,2-Diacyl-3-O-[beta-D-galactosyl-(1->6)-beta-D-galactosyl]-sn-glycerol + 1,2-Diacyl-sn-glycerol (R04472, EC 2.4.1.184). Catalysed by galactolipid galactosyltransferase: 129887373.
* (6E)-8-Hydroxygeraniol <=> (6E)-8-Oxogeranial. (6E)-8-Hydroxygeraniol + 2 NADP+ <=> (6E)-8-Oxogeranial + 2 NADPH + 2 H+ (R08499, EC 1.1.1.324). Catalysed by 8-hydroxygeraniol dehydrogenase: 129871570, 129884974, 129896857, 129896882, 129897360, 129897376, 129897438, 129897470, 129900419.
* delta-Carotene <=> epsilon-Carotene (R07840, EC 5.5.1.18). Catalysed by lycopene epsilon-cyclase: 129870770.
* 3-(Methylthio)propanoate <=> 1,2-Dihydroxy-5-(methylthio)pent-1-en-3-one. 1,2-Dihydroxy-5-(methylthio)pent-1-en-3-one + Oxygen <=> 3-(Methylthio)propanoate + Formate + CO (R07363, EC 1.13.11.53). Catalysed by 1,2-dihydroxy-3-keto-5-methylthiopentene dioxygenase: 129883039, 129883041, 129883699.
* Violaxanthin <=> Neoxanthin (R06948, EC 5.3.99.9). Catalysed by neoxanthin synthase: 129899626.
* Phytic acid <=> 1-Diphosinositol pentakisphosphate. ATP + Phytic acid <=> ADP + 1-Diphosinositol pentakisphosphate (R05799, EC 2.7.4.24). Catalysed by inositol-hexakisphosphate/diphosphoinositol-pentakisphosphate 1-kinase: 129871978, 129894421.
* 5-PP-InsP5 <=> 1D-myo-Inositol 1,5-bis(diphosphate) 2,3,4,6-tetrakisphosphate. ATP + 5-PP-InsP5 <=> ADP + 1D-myo-Inositol 1,5-bis(diphosphate) 2,3,4,6-tetrakisphosphate (R08964, EC 2.7.4.24). Catalysed by inositol-hexakisphosphate/diphosphoinositol-pentakisphosphate 1-kinase: 129871978, 129894421.
* Pelargonidin <=> Pelargonidin 3-O-glucoside + UDP. Pelargonidin + UDP-glucose <=> Pelargonidin 3-O-glucoside + UDP (R06534, EC 2.4.1.115). Catalysed by anthocyanidin 3-O-glucosyltransferase: 129877426.
* Lactosylceramide <=> Globotriaosylceramide. H2O + Globotriaosylceramide <=> D-Galactose + Lactosylceramide (R05961, EC 3.2.1.22). Catalysed by alpha-galactosidase: 129871411, 129896337, 129899169.
* Globotriaosylceramide <=> Globoside. H2O + Globoside <=> N-Acetyl-D-galactosamine + Globotriaosylceramide (R05963, EC 3.2.1.52). Catalysed by hexosaminidase: 129881033, 129886884, 129898761.
* Globoside <=> IV4-alpha-Gal-Gb4Cer. UDP-D-galactose + Globoside <=> UDP + IV4-alpha-Gal-Gb4Cer (R11376, EC 2.4.1.228). Catalysed by lactosylceramide 4-alpha-galactosyltransferase: 129873645, 129876699, 129881531.
* NORint <=> NOR2 antigen. UDP-D-galactose + NORint <=> UDP + NOR2 antigen (R11377, EC 2.4.1.228). Catalysed by lactosylceramide 4-alpha-galactosyltransferase: 129873645, 129876699, 129881531.
* GM2 <=> GM1. GM1 + H2O <=> GM2 + D-Galactose (R06010, EC 3.2.1.23). Catalysed by beta-galactosidase: 129898772.
* GM3 <=> GM2. GM2 + H2O <=> GM3 + N-Acetyl-D-galactosamine (R06004, EC 3.2.1.52). Catalysed by hexosaminidase: 129881033, 129886884, 129898761.
* Pectate <=> D-Galacturonate. Pectate + H2O <=> D-Galacturonate + Pectate (R01982, EC 3.2.1.15, 3.2.1.67). Catalysed by polygalacturonase: 129870550, 129870840, 129870941, 129871022, 129871324, 129871394, 129871516, 129874074, 129876806, 129884857, 129889145, 129890407, 129890440, 129890450, 129890453, 129890456, 129891240, 129896082, 129896279; galacturan 1,4-alpha-galacturonidase: 129870324, 129870651, 129870652, 129871186, 129872457, 129872602, 129884196, 129891846, 129892595, 129892795, 129893037, 129901386.
* Pectate <=> 4-(4-Deoxy-alpha-D-gluc-4-enuronosyl)-D-galacturonate. Pectate <=> 4-(4-Deoxy-alpha-D-gluc-4-enuronosyl)-D-galacturonate + Pectate (R02361, EC 4.2.2.2). Catalysed by pectate lyase: 129870107, 129873034, 129873986, 129874174, 129874498, 129874563, 129875032, 129875082, 129880419, 129881103, 129882050, 129882193, 129882679, 129883227, 129888855, 129894934, 129895314, 129896001, 129896061, 129896192, 129899285, 129899699, 129900272, 129901086.
* Phosphatidylethanolamine <=> Phosphatidate. Phosphatidylethanolamine + H2O <=> Ethanolamine + Phosphatidate (R02051, EC 3.1.4.4). Catalysed by phospholipase D1/2: 129871681, 129872806, 129874311, 129876873, 129884605, 129886127, 129886624, 129887320, 129889317, 129889321, 129889961, 129895552, 129895798, 129898758, 129902317; phospholipase D3/4: 129889443.
* Phosphatidylethanolamine <=> Phosphatidylserine. Phosphatidylethanolamine + L-Serine <=> Phosphatidylserine + Ethanolamine (R07376, EC 2.7.8.29). Catalysed by phosphatidylserine synthase 2: 129870377, 129879905.
* CDP-diacylglycerol <=> Phosphatidylglycerophosphate. CDP-diacylglycerol + sn-Glycerol 3-phosphate <=> CMP + Phosphatidylglycerophosphate (R01801, EC 2.7.8.5). Catalysed by CDP-diacylglycerol---glycerol-3-phosphate 3-phosphatidyltransferase: 129870664, 129900123.
* Phosphatidylglycerophosphate <=> Phosphatidylglycerol. Phosphatidylglycerophosphate + H2O <=> Phosphatidylglycerol + Orthophosphate (R02029, EC 3.1.3.27). Catalysed by phosphatidylglycerophosphatase: 129871484, 129892189.
* CDP-diacylglycerol + Phosphatidylglycerol <=> Cardiolipin. Phosphatidylglycerol + CDP-diacylglycerol <=> Cardiolipin + CMP (R02030, EC 2.7.8.41). Catalysed by cardiolipin synthase (CMP-forming): 129877542.
* D-Glucose 6-phosphate <=> D-Glucose. ATP + D-Glucose <=> ADP + D-Glucose 6-phosphate (R00299, EC 2.7.1.1). Catalysed by hexokinase: 129871306, 129875187, 129895991, 129900757, 129902876, 129904333.
* D-Glucose 6-phosphate <=> D-Glucose. D-Glucose 6-phosphate + H2O <=> D-Glucose + Orthophosphate (R00303, EC 3.1.3.9). Catalysed by glucose-6-phosphatase: 129879811.
* D-Glucose 6-phosphate <=> D-Fructose 6-phosphate (R00771, EC 5.3.1.9). Catalysed by glucose-6-phosphate isomerase: 129870736, 129902420.
* D-Glucose 6-phosphate <=> 1D-myo-Inositol 3-phosphate (R07324, EC 5.5.1.4). Catalysed by myo-inositol-1-phosphate synthase: 129880829, 129902464.
* Lactosylceramide <=> Glucosylceramide. Lactosylceramide + H2O <=> Glucosylceramide + D-Galactose (R03355, EC 3.2.1.23). Catalysed by beta-galactosidase: 129888990; beta-galactosidase: 129898772.
* Lactosylceramide sulfate <=> Gangliotriaosylceramide-II3 sulfate. Gangliotriaosylceramide-II3 sulfate + H2O <=> Lactosylceramide sulfate + N-Acetyl-D-galactosamine (R12963, EC 3.2.1.52). Catalysed by hexosaminidase: 129881033, 129886884, 129898761.
* Glutathione <=> Cys-Gly. Glutathione + H2O <=> Cys-Gly + L-Glutamate (R00494, EC 3.4.19.13). Catalysed by gamma-glutamyltranspeptidase / glutathione hydrolase / leukotriene-C4 hydrolase: 129870206, 129880821.
* Cys-Gly <=> Glycine + L-Cysteine. Cys-Gly + H2O <=> L-Cysteine + Glycine (R00899, EC 3.4.11.1, 3.4.11.2). Catalysed by leucyl aminopeptidase: 129870991, 129871359, 129904996; aminopeptidase N: 129890068.
* Glutathione <=> (5-L-Glutamyl)-L-amino acid. Glutathione + L-Amino acid <=> Cys-Gly + (5-L-Glutamyl)-L-amino acid (R01262, EC 2.3.2.2). Catalysed by gamma-glutamyltranspeptidase / glutathione hydrolase / leukotriene-C4 hydrolase: 129870206, 129880821.
* (5-L-Glutamyl)-L-amino acid <=> 5-Oxoproline. (5-L-Glutamyl)-L-amino acid <=> 5-Oxoproline + L-Amino acid (R03749, EC 4.3.2.9). Catalysed by gamma-glutamylcyclotransferase, plant: 129882357, 129888864, 129902764.
* Glutathione <=> R-S-Glutathione. RX + Glutathione <=> Halide + R-S-Glutathione (R03522, EC 2.5.1.18). Catalysed by glutathione S-transferase: 129870079, 129870742, 129871482, 129872196, 129873273, 129874846, 129875652, 129876311, 129877152, 129877301, 129877512, 129879845, 129880243, 129881484, 129881498, 129881499, 129881500, 129881503, 129881685, 129881885, 129881886, 129882302, 129882303, 129882304, 129882305, 129882307, 129882308, 129882309, 129882310, 129882311, 129882312, 129882313, 129882915, 129884100, 129884664, 129886850, 129886851, 129886925, 129890030, 129890031, 129890556, 129892016, 129892689, 129893494, 129893495, 129893496, 129893497, 129893499, 129896309, 129898671, 129898839; glutathione dehydrogenase/transferase: 129881041, 129896948.
* R-S-Glutathione <=> R-S-Cysteinylglycine. R-S-Glutathione + H2O <=> R-S-Cysteinylglycine + L-Glutamate (R03916, EC 2.3.2.2). Catalysed by gamma-glutamyltranspeptidase / glutathione hydrolase / leukotriene-C4 hydrolase: 129870206, 129880821.
* R-S-Cysteinylglycine <=> S-Substituted L-cysteine. R-S-Cysteinylglycine + H2O <=> S-Substituted L-cysteine + Glycine (R04951, EC 3.4.11.1, 3.4.11.2). Catalysed by leucyl aminopeptidase: 129870991, 129871359, 129904996; aminopeptidase N: 129890068.
* Glutathione disulfide <=> Glutathione. 2 Glutathione + NADP+ <=> Glutathione disulfide + NADPH + H+ (R00115, EC 1.8.1.7). Catalysed by glutathione reductase (NADPH): 129882774, 129883258.
* Glutathione disulfide <=> Glutathione. Hydrogen peroxide + 2 Glutathione <=> Glutathione disulfide + 2 H2O (R00274, EC 1.11.1.9). Catalysed by glutathione peroxidase: 129875453, 129875539, 129888413, 129888920, 129890040, 129898712, 129900404.
* Glutathione disulfide <=> Glutathione. 2 Glutathione + ROOH <=> Glutathione disulfide + H2O + ROH (R12578, EC 1.11.1.27). Catalysed by peroxiredoxin 6: 129877137.
* Paragloboside <=> IV4Gala-nLc4-Cer. UDP-D-galactose + Paragloboside <=> UDP + IV4Gala-nLc4-Cer (R11375, EC 2.4.1.228). Catalysed by lactosylceramide 4-alpha-galactosyltransferase: 129873645, 129876699, 129881531.
* Peptide <=> L-Proline. Peptide + H2O <=> L-Proline + Peptide (R00135, EC 3.4.11.5). Catalysed by proline iminopeptidase: 129902684.
